Anaplerotic Reactions in an organism or community that the file does not name
Subsystem of Bacteroides vulgatus ERR1022358 (petemeng/metagenomics-best-practices), a genome-scale metabolic model of an organism or community that the file does not name. It holds 3 reactions and 1 gene.
The model file names no subsystems; reactions are grouped by the subsystem or pathway that their identifiers have in BiGG, VMH, KEGG or MetaCyc, so a group may be only a fragment of its pathway.

1. Malic Enzyme (NADP), EC 1.1.1.40
   L-malate + NADP+ → CO2 + NADPH + Pyruvate  (cytosol)
   Genes: ERR1022358.contigs.RAST.CDS.807

2. Inorganic Diphosphatase, EC 3.6.1.1
   H2O + Diphosphate → H+ + 2 phosphate  (cytosol)

3. Inorganic Triphosphatase, EC 3.6.1.25
   H2O + triphosphate(5-) → H+ + phosphate + Diphosphate  (cytosol)